One subsystem of Lactobacillus salivarius strain 609_LSAL (Tjmoutinho/Lactobacillus), a genome-scale metabolic model of Ligilactobacillus salivarius: 12 reactions and 14 genes.
The model file names no subsystems; reactions are grouped by the subsystem or pathway that their identifiers have in BiGG, VMH, KEGG or MetaCyc, so a group may be only a fragment of its pathway.

- H2O + NADP + 4-Oxobutanoate -> NADPH + Succinate + 2 H+ in the cytosol. Succinate-semialdehyde:NADP+ oxidoreductase (EC 1.2.1.16, 1.2.1.79), encoded by 1624_._26_._peg_._1478.
- H2O + N-Acetyl-L-aspartate <-> Acetate + L-Aspartate in the cytosol. N-Acetyl-L-aspartate amidohydrolase (EC 3.5.1.15), encoded by 1624_._26_._peg_._1165.
- ATP + NH3 + L-Aspartate -> PPi + AMP + 2 H+ + L-Asparagine in the cytosol. L-Aspartate:ammonia ligase (AMP-forming) (EC 6.3.1.1, 6.3.5.4), encoded by 1624_._26_._peg_._881.
- H2O + L-Asparagine -> NH3 + L-Aspartate in the cytosol. L-Asparagine amidohydrolase (EC 3.5.1.1, 3.5.1.38), encoded by 1624_._26_._peg_._1499 or 1624_._26_._peg_._683.
- 2-Oxoglutarate + L-Aspartate <-> L-Glutamate + Oxaloacetate in the cytosol. L-Aspartate:2-oxoglutarate aminotransferase (EC 2.6.1.1), encoded by 1624_._26_._peg_._1176 or 1624_._26_._peg_._279 or 1624_._26_._peg_._46.
- ATP + NH3 + L-Glutamate -> ADP + Phosphate + L-Glutamine + H+ in the cytosol. L-Glutamate:ammonia ligase (ADP-forming) (EC 6.3.1.2), encoded by 1624_._26_._peg_._162.
- H2O + NADP + L-Glutamate <-> NADPH + NH3 + 2-Oxoglutarate + H+ in the cytosol. L-Glutamate:NADP+ oxidoreductase (deaminating) (EC 1.4.1.3, 1.4.1.4), encoded by 1624_._26_._peg_._1477.
- ATP + L-Aspartate + Citrulline <-> PPi + AMP + 2 H+ + L-Argininosuccinate in the cytosol. L-Citrulline:L-aspartate ligase (AMP-forming) (EC 6.3.4.5), encoded by 1624_._26_._peg_._51.
- L-Argininosuccinate <-> L-Arginine + Fumarate in the cytosol. 2-(Nomega-L-arginino)succinate arginine-lyase (fumarate-forming) (EC 4.3.2.1), encoded by 1624_._26_._peg_._50.
- H2O + NAD + 4-Oxobutanoate -> NADH + Succinate + 2 H+ in the cytosol. Succinate-semialdehyde:NAD+ oxidoreductase (EC 1.2.1.16, 1.2.1.24), encoded by 1624_._26_._peg_._1478.
- H2O + 2 ATP + CO2 + NH3 <-> 2 ADP + Phosphate + 3 H+ + Carbamoylphosphate in the cytosol. Carbon-dioxide:ammonia ligase (ADP-forming,carbamate-phosphorylating) (EC 6.3.4.16, 6.3.4.16-), encoded by 1624_._26_._peg_._1593.
- H2O + NAD + L-Alanine <-> NADH + NH3 + Pyruvate + H+ in the cytosol. L-Alanine:NAD+ oxidoreductase (deaminating) (EC 1.4.1.1), encoded by 1624_._26_._peg_._1724.

Subsystem: Alanine, aspartate and glutamate metabolism